Pentose phosphate pathway in Bacillus thuringiensis HD-789
Subsystem of Path2Models BMID000000142206, a genome-scale metabolic model of Bacillus thuringiensis HD-789. It holds 28 reactions and 28 genes.
The model assigns no subsystems; reactions are grouped by the KEGG pathway of their KEGG reaction, so a group may be only a fragment of its pathway. Arrows are two-way because the pipeline did not curate directions.

- D-fructofuranose 1,6-bisphosphate(4-) ⇌ D-glyceraldehyde 3-phosphate + glycerone phosphate in the intracellular. D-fructose-1,6-bisphosphate D-glyceraldehyde-3-phosphate-lyase (glycerone-phosphate-forming) (EC 4.1.2.13), encoded by BTF1_25080.
- pyruvate + D-glyceraldehyde 3-phosphate ⇌ 2-dehydro-3-deoxy-6-phosphonato-D-gluconate(3-) in the intracellular. 2-dehydro-3-deoxy-D-gluconate-6-phosphate D-glyceraldehyde-3-phosphate-lyase (EC 4.1.2.-, 4.1.2.14), encoded by BTF1_29717.
- H(+) + 2-dehydro-3-deoxy-6-phosphonato-D-gluconate(3-) + ADP ⇌ ATP + 2-dehydro-3-deoxy-D-gluconate in the intracellular. ATP:2-dehydro-3-deoxy-D-gluconate 6-phosphotransferase (EC 2.7.1.45), encoded by BTF1_22850.
- D-glyceraldehyde 3-phosphate + acetaldehyde ⇌ 2-deoxy-D-ribofuranose 5-phosphate(2-) in the intracellular. 2-deoxy-D-ribose-5-phosphate acetaldehyde-lyase (D-glyceraldehyde-3-phosphate-forming) (EC 4.1.2.4), encoded by BTF1_06835.
- H(+) + 2-deoxy-D-ribofuranose 5-phosphate(2-) + ADP ⇌ ATP + Deoxyribose in the intracellular. R02750 (EC 2.7.1.15), encoded by BTF1_01030.
- 2-deoxy-alpha-D-ribose 1-phosphate(2-) ⇌ 2-deoxy-D-ribofuranose 5-phosphate(2-) in the intracellular. 2-deoxy-D-ribose 1-phosphate 1,5-phosphomutase (EC 5.4.2.7), encoded by BTF1_18760.
- sedoheptulose 7-phosphate(2-) + D-glyceraldehyde 3-phosphate ⇌ D-xylulose 5-phosphate(2-) + D-ribose 5-phosphate in the intracellular. Sedoheptulose-7-phosphate:D-glyceraldehyde-3-phosphate glycolaldehyde transferase (EC 2.2.1.1), encoded by BTF1_14280 or BTF1_16450.
- H(+) + AMP + 5-phosphoribosyl diphosphate ⇌ ATP + D-ribose 5-phosphate in the intracellular. ATP:D-ribose-5-phosphate diphosphotransferase (EC 2.7.6.1), encoded by BTF1_26275 or BTF1_31592.
- alpha-D-ribose 1-phosphate(2-) ⇌ D-ribose 5-phosphate in the intracellular. D-Ribose 1,5-phosphomutase (EC 5.4.2.2, 5.4.2.7), encoded by BTF1_18760 or BTF1_23125.
- H(+) + ADP + D-ribose 5-phosphate ⇌ ATP + beta-D-ribose in the intracellular. ATP:D-ribose 5-phosphotransferase (EC 2.7.1.15), encoded by BTF1_01030.
- D-ribulose 5-phosphate(2-) ⇌ D-ribose 5-phosphate in the intracellular. D-ribose-5-phosphate aldose-ketose-isomerase (EC 5.3.1.20, 5.3.1.6), encoded by BTF1_11480 or BTF1_24970.
- D-xylulose 5-phosphate(2-) ⇌ D-ribulose 5-phosphate(2-) in the intracellular. D-Ribulose-5-phosphate 3-epimerase (EC 5.1.3.1), encoded by BTF1_17595.
- CO(2) + D-ribulose 5-phosphate(2-) + NADPH ⇌ 6-phosphonatooxy-D-gluconate + NADP(+) in the intracellular. 6-phospho-D-gluconate:NADP+ 2-oxidoreductase (decarboxylating) (EC 1.1.1.-, 1.1.1.44), encoded by BTF1_08635 or BTF1_14275.
- H2O + 6-O-phosphono-D-glucono-1,5-lactone ⇌ H(+) + 6-phosphonatooxy-D-gluconate in the intracellular. 6-Phospho-D-glucono-1,5-lactone lactonohydrolase (EC 3.1.1.31), encoded by BTF1_14260.
- H(+) + 6-phosphonatooxy-D-gluconate + ADP ⇌ ATP + D-gluconate in the intracellular. ATP:D-Gluconate 6-phosphotransferase (EC 2.7.1.12), encoded by BTF1_08625 or BTF1_14265.
- H(+) + 2-dehydro-D-gluconate + NADPH ⇌ D-gluconate + NADP(+) in the intracellular. D-gluconate:NADP+ 2-oxidoreductase (EC 1.1.1.215), encoded by BTF1_23045.
- H(+) + D-gluconate + FAD ⇌ H(+) + FADH2 + 2-dehydro-D-gluconate in the intracellular. D-Gluconate:(acceptor) 2-oxidoreductase (EC 1.1.99.3), encoded by BTF1_23045.
- H(+) + 6-O-phosphono-D-glucono-1,5-lactone + NADPH ⇌ NADP(+) + beta-D-glucose 6-phosphate(2-) in the intracellular. D-glucose-6-phosphate:NADP+ 1-oxidoreductase (EC 1.1.1.49), encoded by BTF1_14285.
- alpha-D-glucose 6-phosphate(2-) ⇌ beta-D-glucose 6-phosphate(2-) in the intracellular. alpha-D-Glucose 6-phosphate ketol-isomerase (EC 5.1.3.15, 5.3.1.9), encoded by BTF1_23020.
- H(+) + D-glucono-1,5-lactone + NADPH ⇌ beta-D-glucose + NADP(+) in the intracellular. beta-D-Glucose:NADP+ 1-oxoreductase (EC 1.1.1.119, 1.1.1.47), encoded by BTF1_22140.
- H(+) + NADH(2-) + D-glucono-1,5-lactone ⇌ beta-D-glucose + NAD(+) in the intracellular. beta-D-Glucose:NAD+ 1-oxoreductase (EC 1.1.1.118, 1.1.1.47), encoded by BTF1_22140.
- beta-D-glucose + dioxygen ⇌ hydrogen peroxide + D-glucono-1,5-lactone in the intracellular. beta-D-Glucose:oxygen 1-oxidoreductase (EC 1.1.3.4, 1.1.3.5), encoded by BTF1_22140.
- D-xylulose 5-phosphate(2-) + D-erythrose 4-phosphate(2-) ⇌ D-glyceraldehyde 3-phosphate + beta-D-fructofuranose 6-phosphate(2-) in the intracellular. D-Fructose 6-phosphate:D-glyceraldehyde-3-phosphate glycolaldehyde transferase (EC 2.2.1.1), encoded by BTF1_14280 or BTF1_16450.
- D-erythrose 4-phosphate(2-) + beta-D-fructofuranose 6-phosphate(2-) ⇌ sedoheptulose 7-phosphate(2-) + D-glyceraldehyde 3-phosphate in the intracellular. sedoheptulose-7-phosphate:D-glyceraldehyde-3-phosphate glyceronetransferase (EC 2.2.1.2), encoded by BTF1_01055 or BTF1_14270.
- H(+) + D-fructofuranose 1,6-bisphosphate(4-) + ADP ⇌ ATP + beta-D-fructofuranose 6-phosphate(2-) in the intracellular. ATP:D-fructose-6-phosphate 1-phosphotransferase (EC 2.7.1.11), encoded by BTF1_21540 or BTF1_23365 or BTF1_25065.
- H2O + D-fructofuranose 1,6-bisphosphate(4-) ⇌ beta-D-fructofuranose 6-phosphate(2-) + phosphate in the intracellular. D-Fructose-1,6-bisphosphate 1-phosphohydrolase (EC 3.1.3.11), encoded by BTF1_23365 or BTF1_25065 or BTF1_21540.
- beta-D-fructofuranose 6-phosphate(2-) ⇌ alpha-D-glucose 6-phosphate(2-) in the intracellular. alpha-D-Glucose 6-phosphate ketol-isomerase (EC 5.3.1.9), encoded by BTF1_23020.
- H(+) + AMP + D-fructofuranose 1,6-bisphosphate(4-) ⇌ ADP + beta-D-fructofuranose 6-phosphate(2-) in the intracellular. ADP:D-fructose-6-phosphate 1-phosphotransferase (EC 2.7.1.146), encoded by BTF1_21540 or BTF1_23365 or BTF1_25065.